Pyruvate metabolism in Microbacterium paludicola
Subsystem of KBase model GCF_001887285.1, a genome-scale metabolic model of Microbacterium paludicola. It holds 7 reactions and 10 genes.
The model file names no subsystems; reactions are grouped by the subsystem or pathway that their identifiers have in BiGG, VMH, KEGG or MetaCyc, so a group may be only a fragment of its pathway.

- H2O + NAD + L-Lactaldehyde ⇌ NADH + 2 H+ + L-Lactate in the cytosol. (S)-lactaldehyde:NAD+ oxidoreductase (EC 1.2.1.-, 1.2.1.21, 1.2.1.22), encoded by BO218_RS08465.
- 2 Cytochrome c3+ + L-Lactate ⇌ Pyruvate + 2 H+ + 2 Cytochrome c2+ in the cytosol. (S)-Lactate:ferricytochrome-c 2-oxidoreductase (EC 1.1.2.3), encoded by BO218_RS12525 and BO218_RS00075.
- Acetyl-CoA + Formate ⇌ CoA + Pyruvate in the cytosol. Acetyl-CoA:formate C-acetyltransferase (EC 2.3.1.54), encoded by BO218_RS15830 or BO218_RS15825.
- H2O + Acetylphosphate → Phosphate + Acetate + H+ in the cytosol. Acetyl phosphate phosphohydrolase (EC 3.6.1.7), encoded by BO218_RS06760.
- H2O + Acetyl-CoA + Glyoxalate → CoA + H+ + L-Malate in the cytosol. acetyl-CoA:glyoxylate C-acetyltransferase (thioester-hydrolysing, carboxymethyl-forming) (EC 2.3.3.9, 4.1.3.2), encoded by BO218_RS06860.
- FAD + H+ + L-Malate ⇌ Oxaloacetate + FADH2 in the cytosol. (S)-Malate:(acceptor) oxidoreductase (EC 1.1.5.4), encoded by BO218_RS00060 and BO218_RS16085.
- Phosphate + Oxaloacetate + H+ ⇌ H2O + CO2 + Phosphoenolpyruvate in the cytosol. phosphate:oxaloacetate carboxy-lyase (adding phosphate;phosphoenolpyruvate-forming) (EC 4.1.1.31), encoded by BO218_RS01920.